One subsystem of SRR9206088.asm1 (Gibbons-Lab/2021_microbiome_course_data), a genome-scale metabolic model of an organism or community that the file does not name: 3 reactions and 3 genes.
The model file names no subsystems; reactions are grouped by the subsystem or pathway that their identifiers have in BiGG, VMH, KEGG or MetaCyc, so a group may be only a fragment of its pathway.

reaction | equation | compartment | EC | gene rule | PMID
Acetyl-CoA synthetase | Acetate + ATP + CoA → Acetyl-CoA + AMP + Diphosphate | cytosol | - | k141_23_161 | -
Phosphofructokinase (s7p) | ATP + Sedoheptulose 7-phosphate → ADP + Sedoheptulose 1,7-bisphosphate + H+ | cytosol | - | k141_23_106 | -
Succinate dehydrogenase dehydrogenase (menaquinone 8 as acceptor) | FAD + 2 H+ + Menaquinone 7 + Succinate → FADH2 + Fumarate + Menaquinol 7 | cytosol | - | k141_23_93 | -

Genes: k141_23_161, k141_23_106, k141_23_93

Subsystem: Energy Production and Conversion